One subsystem of GCF_001422545 (apachecolab/GEM-Generation-Pipeline), a genome-scale metabolic model of an organism or community that the file does not name: 7 reactions and 1 gene.
The model file names no subsystems; reactions are grouped by the subsystem or pathway that their identifiers have in BiGG, VMH, KEGG or MetaCyc, so a group may be only a fragment of its pathway.

1. Levulinate CoA ligase
   4 Oxopentanoate + ATP + Coenzyme A -> 4 Oxopentanoyl CoA + AMP + Diphosphate  (cytosol)

2. 4 Oxopentanoyl CoA 4 dehydrogenase (NAD)
   4 Oxopentanoyl CoA + H+ + Nicotinamide adenine dinucleotide - reduced -> 4 Hydroxypentanoyl CoA + Nicotinamide adenine dinucleotide  (cytosol)
   Genes: WP_056848758.1

3. 4 Hydroxypentanoyl CoA kinase
   4 Hydroxypentanoyl CoA + ATP -> 4 Phosphooxypentanoyl CoA + ADP + H+  (cytosol)

4. 4 (Phosphooxy pentanoyl CoA mutase
   4 Phosphooxypentanoyl CoA -> 3 Pentenoyl CoA + Phosphate  (cytosol)

5. 4 (Phosphooxy pentanoyl CoA mutase
   3 Pentenoyl CoA <-> 2 Pentenoyl CoA  (cytosol)

6. 4 (Phosphooxy pentanoyl CoA mutase
   2 Pentenoyl CoA + H2O -> 3-Hydroxypentoyl-CoA  (cytosol)

7. 4 Oxopentanoyl CoA 4 dehydrogenase (NADP)
   4 Oxopentanoyl CoA + H+ + Nicotinamide adenine dinucleotide phosphate - reduced -> 4 Hydroxypentanoyl CoA + Nicotinamide adenine dinucleotide phosphate  (cytosol)
   Genes: WP_056848758.1

Subsystem: Alternate Carbon, Levulinate Metabolism